Selenoamino acid metabolism in Staphylococcus epidermidis VCU126
Subsystem of AGORA2 Staphylococcus epidermidis VCU126, a genome-scale metabolic model of Staphylococcus epidermidis VCU126, version 2.01. It holds 4 reactions and 7 genes.

- H2O + selenomethionine ⇌ 2-Oxobutanoate + Methaneselenol + Ammonium in the cytosol. Cystathionine Gamma-Lyase (EC 4.4.1.1), encoded by 904342.3.955.peg.
- H2O + Se-Adenosylselenohomocysteine → Adenosine + Selenohomocysteine in the cytosol. Se-Adenosylselenohomocysteine Hydrolase (EC 3.3.1.1), encoded by WP_001830406.1.
- Selenohomocysteine + L-serine → H2O + Selenocystathionine in the cytosol. Selanocystathionine Beta-Synthase (EC 4.2.1.22), encoded by SEVCU126_RS06470.
- Selenophosphate + L-Seryl-tRNA(Sec) → H+ + phosphate + L-Selenocysteinyl-tRNA(Sec) in the cytosol. selenocysteine synthase (EC 2.9.1.1), encoded by EQW00_RS09830 or EQW00_RS11665 or WP_002456658.1 or SEVCU126_RS09265.